One subsystem of Path2Models BMID000000140784, a genome-scale metabolic model of Bacillus clausii (strain KSM-K16): 1 reaction and 1 gene.
The model assigns no subsystems; reactions are grouped by the KEGG pathway of their KEGG reaction, so a group may be only a fragment of its pathway. Arrows are two-way because the pipeline did not curate directions.

1. Linoleoyl-CoA,hydrogen-donor:oxygen oxidoreductase, EC 1.14.19.-, 1.14.19.3
   2 H2O + gamma-linolenate + an oxidized electron acceptor <=> AH2 + linoleate + dioxygen  (intracellular)
   Genes: MetaCyc_GHMP_764_MONOMER

Subsystem: Linoleic acid metabolism